A KEGG organism pathway
Organism: Pasteurella multocida subsp. multocida Pm70 (Prokaryotes > Bacteria > other Gammaproteobacteria > Pasteurella)
Genes are placed on KEGG's reference pathway by orthology. The organism may not use every step.

Interactions and regulation (reference wiring, genes placed by orthology)
* sapA binds sapB.
* cpxA activates cpxR.
* cpxR induces expression of PM0903 [amiABC] and dsbA/PM0193 [dsbA].
* sapD binds sapB.
* sapF binds sapC.
* PM1134 [acrA] binds acrB.
* lpxA activates KDO2-lipid A.

Genes
* PM1042: unknown [K03760; EC 2.7.8.43]
* sapA (PM0911): SapA [K19226]
* sapB (PM0912): SapB [K19227]
* sapC (PM0913): SapC [K19228]
* sapD (PM0914): SapD [K19229]
* sapF (PM0915): SapF [K19230]
* cpxA (PM1888): CpxA [K07640; EC 2.7.13.3]
* cpxR (PM1887): CpxR [K07662]
* PM0903: unknown [K01448; EC 3.5.1.28]
* PM0193: unknown [K03673; EC 1.8.4.15]
* dsbA (PM1801): DsbA [K03673; EC 1.8.4.15]
* PM1134: unknown [K03585]
* acrB (PM1132): AcrB [K18138]
* lpxA (PM1996): LpxA [K00677; EC 2.3.1.129]

This pathway is Cationic antimicrobial peptide (CAMP) resistance - Pasteurella multocida subsp. multocida Pm70.
KEGG pathway pmu01503
Class: Human Diseases > Drug resistance: antimicrobial
